One subsystem of AGORA2 Streptococcus mutans TCI 249, a genome-scale metabolic model of Streptococcus mutans TCI 249, version 2.01: 18 reactions.

- chorismate -> 4-hydroxybenzoate + Pyruvate in the cytosol. Chorismate pyruvate lyase (EC 4.1.3.40), no gene assigned.
- 4-hydroxybenzoate + all-trans-Octaprenyl diphosphate -> 3-Octaprenyl-4-hydroxybenzoate + Diphosphate in the cytosol. Hydroxybenzoate octaprenyltransferase (EC 2.5.1.39), no gene assigned.
- 3-Octaprenyl-4-hydroxybenzoate + H+ -> 2-Octaprenylphenol + CO2 in the cytosol. Octaprenyl-hydroxybenzoate decarboxylase (EC 4.1.1.-), no gene assigned.
- 2-Octaprenylphenol + 2 ATP + 3 H2O + NAD+ -> 2-Octaprenyl-6-hydroxyphenol + 2 ADP + 3 H+ + NADH + 2 phosphate in the cytosol. 2-Octaprenylphenol hydroxylase (anaerobic), no gene assigned.
- 2-Octaprenyl-6-hydroxyphenol + S-Adenosyl-L-methionine -> 2-Octaprenyl-6-methoxyphenol + S-Adenosyl-L-homocysteine + H+ in the cytosol. 2-octaprenyl-6-hydroxyphenol methylase (EC 2.1.1.222, 2.1.1.64), no gene assigned.
- 2-Octaprenyl-6-methoxyphenol + 2 ATP + 3 H2O + NAD+ -> 2-Octaprenyl-6-methoxy-1,4-benzoquinol + 2 ADP + 3 H+ + NADH + 2 phosphate in the cytosol. 2-octaprenyl-6-methoxyphenol hydroxylase (anaerobic) (EC 1.14.13.-), no gene assigned.
- 2-Octaprenyl-6-methoxy-1,4-benzoquinol + S-Adenosyl-L-methionine -> 2-Octaprenyl-3-methyl-6-methoxy- 1,4-benzoquinol + S-Adenosyl-L-homocysteine + H+ in the cytosol. 2-Octaprenyl-6-methoxy-benzoquinol methylase (EC 2.1.1.201), no gene assigned.
- 2-Octaprenyl-3-methyl-6-methoxy- 1,4-benzoquinol + 2 ATP + 3 H2O + NAD+ -> 2-Octaprenyl-3-methyl-5-hydroxy-6-methoxy-1,4-benzoquinol + 2 ADP + 3 H+ + NADH + 2 phosphate in the cytosol. 2-Octaprenyl-3-methyl-6-methoxy-1,4-benzoquinol hydroxylase (anaerobic) (EC 1.14.13.-), no gene assigned.
- 2-Octaprenyl-3-methyl-5-hydroxy-6-methoxy-1,4-benzoquinol + S-Adenosyl-L-methionine -> S-Adenosyl-L-homocysteine + H+ + Ubiquinol-8 in the cytosol. 3-Dimethylubiquinonol 3-methyltransferase (EC 2.1.1.64), no gene assigned.
- S-Adenosyl-L-homocysteine + H+ + Menaquinone 7 -> 2-Demethylmenaquinone 7 + S-Adenosyl-L-methionine in the cytosol. S-adenosylmethione:2-demthylmenaquinone methyltransferase (menaquinone 7), reversed (EC 2.1.1.163), no gene assigned.
- 2-Demethylmenaquinone 7 + CO2 + NADH + Diphosphate -> 1,4-Dihydroxy-2-naphthoate + all-trans-Heptaprenyl diphosphate + NAD+ in the cytosol. 1,4-dihydroxy-2-naphthoate polyprenyltransferase (EC 2.5.1.74), no gene assigned.
- 1,4-Dihydroxy-2-naphthoate + H+ + all-trans-Octaprenyl diphosphate -> 2-Demethylmenaquinol 8 + CO2 + Diphosphate in the cytosol. 1,4-dihydroxy-2-naphthoate octaprenyltransferase (EC 2.5.1.74), no gene assigned.
- 2-Demethylmenaquinone 8 + S-Adenosyl-L-methionine -> S-Adenosyl-L-homocysteine + H+ + Menaquinone 8 in the cytosol. S-adenosylmethione:2-demthylmenaquinone methyltransferase (menaquinone 8), no gene assigned.
- 2-Oxoglutarate + H+ + Isochorismate <-> 2-Succinyl-6-hydroxy-2,4-cyclohexadiene-1-carboxylate + CO2 + Pyruvate in the cytosol. 2 succinyl 6 hydroxy 2 4 cyclohexadiene 1 carboxylate synthase (EC 4.2.99.20, 2.2.1.9), no gene assigned.
- 2-Succinyl-6-hydroxy-2,4-cyclohexadiene-1-carboxylate -> H2O + o-Succinylbenzoate in the cytosol. O-succinylbenzoate-CoA synthase (EC 4.2.1.-), no gene assigned.
- ATP + CoA + o-Succinylbenzoate -> AMP + Diphosphate + O-Succinylbenzoyl-CoA in the cytosol. o-succinylbenzoate-CoA ligase (EC 6.2.1.26), no gene assigned.
- O-Succinylbenzoyl-CoA -> CoA + 1,4-Dihydroxy-2-naphthoate in the cytosol. naphthoate synthase (EC 4.1.3.36), no gene assigned.
- chorismate <-> Isochorismate in the cytosol. isochorismate synthase (EC 5.4.99.6), no gene assigned.

Subsystem: Ubiquinone and other terpenoid-quinone biosynthesis